AGORA2 Staphylococcus epidermidis NIHLM053: Nucleotide interconversion
Organism: Staphylococcus epidermidis NIHLM053
70 reactions and 53 genes.

1. 2,3-Cyclic UMP 3-nucleotidohydrolase (23PDE2), EC 3.1.4.16
   2,3-cyclic UMP(1-) + H2O → 3-UMP(2-) + H+  (cytosol)
   Genes: HMPREF9988_RS07740 or HMPREF9988_RS05035
   MetaNetX MNXR34

2. 2,3-Cyclic CMP 3-nucleotidohydrolase (23PDE4), EC 3.1.4.16
   2,3-Cyclic CMP + H2O → 3-cmp + H+  (cytosol)
   Genes: HMPREF9988_RS05035 or HMPREF9988_RS07740
   MetaNetX MNXR35

3. 2,3-Cyclic AMP 3-nucleotidohydrolase (23PDE7), EC 3.1.4.16
   2,3-Cyclic AMP + H2O → 3-AMP(2-) + H+  (cytosol)
   Genes: HMPREF9988_RS07740 or HMPREF9988_RS05035
   MetaNetX MNXR36

4. 2,3-Cyclic GMP 3-nucleotidohydrolase (23PDE9), EC 3.1.4.16
   2,3-Cyclic GMP + H2O → 3-GMP + H+  (cytosol)
   Genes: HMPREF9988_RS05035 or HMPREF9988_RS07740
   MetaNetX MNXR37

5. Adenylate Kinase (ADK1), EC 2.7.4.3
   AMP + ATP ⇌ 2 ADP  (cytosol)
   Genes: 979206.3.2025_17.peg
   Rhea 12976; KEGG R00127; MetaNetX MNXR95450

6. adenylate kinase (Inorganic triphosphate) (ADK2), EC 2.7.4.3
   AMP + triphosphate(5-) ⇌ ADP + Diphosphate  (cytosol)
   Genes: HMPREF9988_RS10240 or WP_002447334.1
   MetaNetX MNXR480

7. Adentylate Kinase (GTP) (ADK3), EC 2.7.4.10, 2.7.4.4
   AMP + GTP ⇌ ADP + GDP  (cytosol)
   Genes: 979206.3.2025_17.peg
   MetaNetX MNXR95452

8. Adenylate Cyclase (ADNCYC), EC 4.6.1.1
   ATP → 3,5-cyclic AMP(1-) + Diphosphate  (cytosol)
   Genes: (HMPREF9988_RS01240 or WP_002496531.1) or (HMPREF9988_RS01240 or WP_002496531.1)
   Rhea 15392; KEGG R00089; MetaNetX MNXR95444

9. Adenosine Kinase (ADNK1), EC 2.7.1.20, 2.7.1.74
   Adenosine + ATP → ADP + AMP + H+  (cytosol)
   Genes: HMPREF9988_RS09575 or WP_001830774.1
   Rhea 20827; KEGG R00185; MetaNetX MNXR95456

10. ADPribose Diphosphatase (ADPRDP), EC 3.6.1.13
   ADPribose + H2O → AMP + 2 H+ + alpha-D-Ribose 5-phosphate  (cytosol)
   Genes: WP_002457702.1 or HMPREF9988_RS04300
   MetaNetX MNXR95480

11. 3, 5-Bisphosphate Nucleotidase (BPNT), EC 3.1.3.7, 3.1.3.97
   H2O + adenosine 3,5-bismonophosphate(4-) → AMP + phosphate  (cytosol)
   Rhea 10043; KEGG R00188; MetaNetX MNXR96321

12. ATPcytidine 5-Phosphotransferase (CYTDK1), EC 2.7.1.213, 2.7.1.48
   ATP + Cytidine → ADP + CMP + H+  (cytosol)
   Genes: HMPREF9988_RS11165 or WP_002446596.1
   Rhea 24677; KEGG R00513; MetaNetX MNXR97041

13. cytidine kinase (GTP) (CYTDK2), EC 2.7.1.213, 2.7.1.48
   Cytidine + GTP → CMP + GDP + H+  (cytosol)
   Genes: HMPREF9988_RS11165 or WP_002446596.1
   Rhea 28165; KEGG R00517; MetaNetX MNXR97042

14. Cytidylate Kinase (CMP) (CYTK1), EC 2.7.4.14, 2.7.4.25
   ATP + CMP ⇌ ADP + CDP  (cytosol)
   Genes: WP_002496857.1 or HMPREF9988_RS04220
   Rhea 11603; KEGG R00512; MetaNetX MNXR97047

15. adenylate kinase (CTP) (ADK5)
   AMP + CTP ⇌ ADP + CDP  (cytosol)
   Genes: 979206.3.2025_17.peg

16. Nucleoside-Diphosphate Kinase (ATP:CDP) (NDPK3), EC 2.7.4.6
   ATP + CDP ⇌ ADP + CTP  (cytosol)
   Genes: HMPREF9988_RS03545 or ndk [WP_001831235.1]
   Rhea 25240; KEGG R00570; MetaNetX MNXR101936

17. ribonucleoside-triphosphate reductase (CTP) (RNTR3), EC 1.17.4.2
   CTP + Reduced thioredoxin → dCTP + H2O + Oxidized thioredoxin  (cytosol)
   Genes: HMPREF9988_RS07165
   KEGG R02022; MetaNetX MNXR104076

18. adenylate kinase (dCTP) (ADK8)
   AMP + dCTP ⇌ ADP + dCDP  (cytosol)
   Genes: 979206.3.2025_17.peg

19. Cytidylate Kinase (dCMP) (CYTK2), EC 2.7.4.13, 2.7.4.14, 2.7.4.25
   ATP + dCMP ⇌ ADP + dCDP  (cytosol)
   Genes: WP_002496857.1 or HMPREF9988_RS04220
   Rhea 25097; KEGG R01665; MetaNetX MNXR97053

20. Nucleoside-Diphosphate Kinase (ATP:dCDP) (NDPK7), EC 2.7.4.6
   ATP + dCDP ⇌ ADP + dCTP  (cytosol)
   Genes: HMPREF9988_RS03545 or ndk [WP_001831235.1]
   Rhea 27681; KEGG R02326; MetaNetX MNXR101939

21. Ribonucleoside-Diphosphate Reductase (CDP) (RNDR3), EC 1.17.4.1
   CDP + Reduced thioredoxin → dCDP + H2O + Oxidized thioredoxin  (cytosol)
   Genes: unknown gene and HMPREF9988_RS04040 and HMPREF9988_RS05940
   KEGG R02024; MetaNetX MNXR104064

22. Deoxyadenosine Kinase (DADNK), EC 2.7.1.145, 2.7.1.74, 2.7.1.76
   ATP + 2-deoxyadenosine → ADP + dAMP(2-) + H+  (cytosol)
   Genes: (HMPREF9988_RS02170 or HMPREF9988_RS02175) and (HMPREF9988_RS02175 or WP_002456016.1 or HMPREF9988_RS02170)
   Rhea 23455; KEGG R02089; MetaNetX MNXR97079

23. ATP:AMP Phosphotransferase Ec:2.7.4.11 (r0345)
   ATP + dAMP(2-) ⇌ ADP + dADP  (cytosol)
   Genes: WP_002447334.1 or HMPREF9988_RS10240
   MetaNetX MNXR68634

24. adenylate kinase (dATP) (ADK7)
   AMP + dATP ⇌ ADP + dADP  (cytosol)
   Genes: 979206.3.2025_17.peg

25. guanylate kinase (GMPdATP) (GK2), EC 2.7.4.8
   dATP + GMP ⇌ dADP + GDP  (cytosol)
   Genes: WP_002446251.1 or HMPREF9988_RS00670
   MetaNetX MNXR69139

26. Nucleoside-Diphosphate Kinase (ATP:dADP) (NDPK8), EC 2.7.4.6
   ATP + dADP ⇌ ADP + dATP  (cytosol)
   Genes: HMPREF9988_RS03545 or ndk [WP_001831235.1]
   Rhea 27677; KEGG R01137; MetaNetX MNXR101940

27. Deoxyuridine Kinase (ATP:Deoxyuridine) (DURIK1), EC 2.7.1.145, 2.7.1.21
   ATP + Deoxyuridine → ADP + dUMP + H+  (cytosol)
   Genes: (HMPREF9988_RS10840 or WP_002447798.1) or WP_002496692.1
   Rhea 28209; KEGG R02099; MetaNetX MNXR97817

28. Thymidylate Synthase (TMDS), EC 2.1.1.45
   dUMP + 5,10-Methylenetetrahydrofolate → 7,8-Dihydrofolate + dTMP  (cytosol)
   Genes: 979206.3.1241_20.peg
   KEGG R02101; MetaNetX MNXR104889

29. DTMP Kinase (DTMPK), EC 2.7.4.12, 2.7.4.13, 2.7.4.9
   ATP + dTMP → ADP + dTDP  (cytosol)
   Genes: HMPREF9988_RS11840 or WP_002475382.1
   Rhea 13520; KEGG R02094; MetaNetX MNXR97804

30. adenylate kinase (dTTP) (ADK10)
   AMP + dTTP ⇌ ADP + dTDP  (cytosol)
   Genes: 979206.3.2025_17.peg

31. Nucleoside-Diphosphate Kinase (ATP:dTDP) (NDPK4), EC 2.7.4.6
   ATP + dTDP ⇌ ADP + dTTP  (cytosol)
   Genes: HMPREF9988_RS03545 or ndk [WP_001831235.1]
   Rhea 27685; KEGG R02093; MetaNetX MNXR101937

32. ATP:dUMP Phosphotransferase (URIDK3), EC 3.2.1.18
   ATP + dUMP ⇌ ADP + dUDP  (cytosol)
   Genes: (WP_002446251.1 or HMPREF9988_RS00670) or WP_002475382.1
   MetaNetX MNXR70065

33. adenylate kinase (dUTP) (ADK11)
   AMP + dUTP ⇌ ADP + dUDP  (cytosol)
   Genes: 979206.3.2025_17.peg

34. Nucleoside-Diphosphate Kinase (ATP:dUDP) (NDPK6), EC 2.7.4.6
   ATP + dUDP ⇌ ADP + dUTP  (cytosol)
   Genes: HMPREF9988_RS03545 or ndk [WP_001831235.1]
   Rhea 28585; KEGG R02331; MetaNetX MNXR101938

35. Deoxyuridine Phosphorylase (DURIPP), EC 2.4.2.1, 2.4.2.2, 2.4.2.3, 2.4.2.4
   Deoxyuridine + phosphate ⇌ 2-Deoxy-D-ribose 1-phosphate + uracil  (cytosol)
   Genes: HMPREF9988_RS12060 or (HMPREF9988_RS12050 or WP_002496992.1) or WP_002490705.1
   Rhea 22827; KEGG R02484; MetaNetX MNXR97818

36. Guanosine ribohydrolase (GNNUC), EC 3.2.2.1
   Guanosine + H2O → Guanine + D-ribose  (cytosol)
   Genes: HMPREF9988_RS05180
   MetaNetX MNXR69180

37. Inosine hydrolase (INSH), EC 3.2.2.8
   H2O + Inosine → Hypoxanthine + D-ribose  (cytosol)
   Genes: HMPREF9988_RS05180 or WP_002446654.1
   MetaNetX MNXR69281

38. Nucleoside-Diphosphate Kinase (ATP:GDP) (NDPK1), EC 2.7.4.6
   ATP + GDP ⇌ ADP + GTP  (cytosol)
   Genes: HMPREF9988_RS03545 or ndk [WP_001831235.1]
   Rhea 27689; KEGG R00330; MetaNetX MNXR96119

39. Nucleoside-Diphosphate Kinase (ATP:DIDP) (NDPK10), EC 2.7.4.6
   ATP + dIDP ⇌ ADP + dITP(4-)  (cytosol)
   Genes: ndk [WP_001831235.1]
   Rhea 30942; KEGG R03530; MetaNetX MNXR101934

40. Nucleoside-Diphosphate Kinase (ATP:UDP) (NDPK2), EC 2.7.4.6
   ATP + UDP ⇌ ADP + UTP  (cytosol)
   Genes: 979206.3.695_16.peg
   Rhea 25101; KEGG R00156; MetaNetX MNXR101935

41. CTP Synthase (NH3) (CTPS1), EC 6.3.4.2
   ATP + Ammonium + UTP → ADP + CTP + 2 H+ + phosphate  (cytosol)
   Genes: HMPREF9988_RS12000 or (WP_002496542.1 or HMPREF9988_RS01395)
   Rhea 16600; KEGG R00571; MetaNetX MNXR96944

42. UTPcytidine 5-phosphotransferase (CYTDK4), EC 2.7.1.48
   Cytidine + UTP → CMP + H+ + UDP  (cytosol)
   Genes: HMPREF9988_RS11165 or WP_002446596.1
   MetaNetX MNXR73672

43. ribonucleoside-triphosphate reductase (UTP) (RNTR4), EC 1.17.4.2
   Reduced thioredoxin + UTP → dUTP + H2O + Oxidized thioredoxin  (cytosol)
   Genes: HMPREF9988_RS07165
   KEGG R02023; MetaNetX MNXR104079

44. Uridine triphosphate:AMP phosphotransferase (UTPATPT), EC 2.7.4.10
   AMP + UTP ⇌ ADP + UDP  (cytosol)
   Genes: 979206.3.2025_17.peg
   MetaNetX MNXR73615

45. ATP:nucleoside-phosphate phosphotransferase (NPPH)
   ATP + Nucleoside phosphate ⇌ ADP + Nucleoside diphosphate  (cytosol)
   Genes: WP_002446251.1 or HMPREF9988_RS00670

46. NTP phosphohydrolase (NTPPH)
   H2O + Nucleoside triphosphate ⇌ H+ + Nucleoside diphosphate + phosphate  (cytosol)
   Genes: WP_002496477.1

47. Purine-Nucleoside Phosphorylase (Adenosine) (PUNP1), EC 2.4.2.1
   Adenosine + phosphate ⇌ Adenine + alpha-D-Ribose 1-phosphate  (cytosol)
   Genes: HMPREF9988_RS12060 or WP_002490705.1
   Rhea 27645; KEGG R01561; MetaNetX MNXR103343

48. Purine-Nucleoside Phosphorylase (Xanthosine) (PUNP7), EC 2.4.2.-, 2.4.2.1
   phosphate + xanthosine ⇌ alpha-D-Ribose 1-phosphate + Xanthine  (cytosol)
   Genes: HMPREF9988_RS12060 or WP_002490705.1
   Rhea 27641; KEGG R02297; MetaNetX MNXR103349

49. Ribonucleoside-Diphosphate Reductase (ADP) (RNDR1), EC 1.17.4.1
   ADP + Reduced thioredoxin → dADP + H2O + Oxidized thioredoxin  (cytosol)
   Genes: unknown gene and HMPREF9988_RS04040 and HMPREF9988_RS05940
   KEGG R02017; MetaNetX MNXR104060

50. Ribonucleoside-Diphosphate Reductase (GDP) (RNDR2), EC 1.17.4.1
   GDP + Reduced thioredoxin → dGDP + H2O + Oxidized thioredoxin  (cytosol)
   Genes: HMPREF9988_RS05940 and unknown gene and HMPREF9988_RS04040
   KEGG R02019; MetaNetX MNXR104062

51. adenylate kinase (dGTP) (ADK9)
   AMP + dGTP ⇌ ADP + dGDP  (cytosol)
   Genes: 979206.3.2025_17.peg

52. Deoxyguanylate Kinase (dGMP:ATP) (DGK1), EC 2.7.4.12, 2.7.4.13, 2.7.4.8
   ATP + dGMP ⇌ ADP + dGDP  (cytosol)
   Genes: (WP_002446251.1 or HMPREF9988_RS00670) or (HMPREF9988_RS00670 or WP_002446251.1)
   Rhea 12700; KEGG R02090; MetaNetX MNXR97320

53. Nucleoside-Diphosphate Kinase (ATP:dGDP) (NDPK5), EC 2.7.4.6
   ATP + dGDP ⇌ ADP + dGTP  (cytosol)
   Genes: HMPREF9988_RS03545 or ndk [WP_001831235.1]
   Rhea 27693; KEGG R01857; MetaNetX MNXR96118

54. Ribonucleoside-Diphosphate Reductase (UDP) (RNDR4), EC 1.17.4.1
   Reduced thioredoxin + UDP → dUDP + H2O + Oxidized thioredoxin  (cytosol)
   Genes: HMPREF9988_RS05940 and unknown gene and HMPREF9988_RS04040
   KEGG R02018; MetaNetX MNXR104066

55. ribonucleoside-triphosphate reductase (ATP) (RNTR1), EC 1.17.4.2
   ATP + Reduced thioredoxin → dATP + H2O + Oxidized thioredoxin  (cytosol)
   Genes: HMPREF9988_RS07165
   KEGG R02014; MetaNetX MNXR104070

56. ribonucleoside-triphosphate reductase (GTP) (RNTR2), EC 1.17.4.2
   GTP + Reduced thioredoxin → dGTP + H2O + Oxidized thioredoxin  (cytosol)
   Genes: HMPREF9988_RS07165
   KEGG R02020; MetaNetX MNXR104073

57. Sulfate Adenylyltransferase (SADT), EC 2.7.7.4
   ATP + H+ + sulfate → 5-adenylyl sulfate(2-) + Diphosphate  (cytosol)
   Genes: 979206.3.1330_4.peg or 979206.3.1332_11.peg or 979206.3.2255_11.peg
   KEGG R00529; MetaNetX MNXR104240

58. Adenylyl-Sulfate Kinase (ADSK), EC 2.7.1.25
   5-adenylyl sulfate(2-) + ATP → ADP + H+ + Phosphoadenosine phosphosulfate  (cytosol)
   Genes: 979206.3.1393.peg or 979206.3.459.peg
   Rhea 24155; KEGG R00509; MetaNetX MNXR95159

59. Thymidine Kinase (ATP:Thymidine) (TMDK1), EC 2.7.1.145, 2.7.1.21
   ATP + Thymidine → ADP + dTMP + H+  (cytosol)
   Genes: (HMPREF9988_RS10840 or WP_002447798.1) or WP_002496692.1
   KEGG R01567; MetaNetX MNXR104885

60. UMP Kinase (UMPK), EC 2.7.4.14, 2.7.4.22, 2.7.4.4
   ATP + UMP ⇌ ADP + UDP  (cytosol)
   Genes: (HMPREF9988_RS10240 or WP_002447334.1) or (HMPREF9988_RS00670 or WP_002446251.1)
   KEGG R00158; MetaNetX MNXR105118

61. ATP:Deoxyguanosine 5-Phosphotransferase (r0456), EC 2.7.1.113
   ATP + Deoxyguanosine → ADP + dGMP + H+  (cytosol)
   Genes: ((WP_002456016.1 or HMPREF9988_RS02170 or HMPREF9988_RS02175) and (HMPREF9988_RS02170 or HMPREF9988_RS02175)) or (WP_002456016.1 or HMPREF9988_RS02170 or HMPREF9988_RS02175)
   MetaNetX MNXR1527

62. Guanosine Aminohydrolase (r1384), EC 3.5.4.15
   Guanosine + H2O + H+ ⇌ Ammonium + xanthosine  (cytosol)
   Genes: HMPREF9988_RS07765
   KEGG R02145; MetaNetX MNXR105466

63. Xanthosine hydrolase (XTSNH), EC 3.2.2.8
   H2O + xanthosine → D-ribose + Xanthine  (cytosol)
   Genes: HMPREF9988_RS05180
   MetaNetX MNXR70077

64. Adenylosuccinate Synthase (ADSS), EC 6.3.4.4
   L-aspartate + GTP + IMP → N6-(1,2-Dicarboxyethyl)-AMP + GDP + 2 H+ + phosphate  (cytosol)
   Genes: 979206.3.1705.peg
   Rhea 15756; KEGG R01135; MetaNetX MNXR95495

65. ITPcytidine 5-phosphotransferase (CYTDK3), EC 2.7.4.14
   Cytidine + ITP(3-) → CMP + H+ + IDP(3-)  (cytosol)
   Genes: HMPREF9988_RS04220 or WP_002496857.1
   MetaNetX MNXR73711

66. Nucleoside-Diphosphate Kinase (ATP:IDP) (NDPK9), EC 2.7.4.6
   ATP + IDP(3-) ⇌ ADP + ITP(3-)  (cytosol)
   Genes: HMPREF9988_RS03545 or ndk [WP_001831235.1]
   Rhea 30350; KEGG R00722; MetaNetX MNXR101941

67. Guanylate Kinase (GMP:ATP) (GK1), EC 2.7.4.8
   ATP + GMP ⇌ ADP + GDP  (cytosol)
   Genes: (HMPREF9988_RS00670 or WP_002446251.1) or (HMPREF9988_RS00670 or WP_002446251.1)
   Rhea 20783; KEGG R00332; MetaNetX MNXR100144

68. GMP Reductase (GMPR), EC 1.7.1.7
   GMP + 2 H+ + NADPH → IMP + NADP+ + Ammonium  (cytosol)
   Genes: 979206.3.1804.peg
   Rhea 17188; KEGG R01134; MetaNetX MNXR100382

69. IMP Dehydrogenase (IMPD), EC 1.1.1.205
   H2O + IMP + NAD+ → H+ + NADH + Xanthosine 5-phosphate  (cytosol)
   Genes: 979206.3.41_19.peg
   Rhea 11711; KEGG R01130; MetaNetX MNXR100830

70. GMP Synthase (GMPS2), EC 6.3.5.2
   ATP + L-glutamine + H2O + Xanthosine 5-phosphate → AMP + L-glutamate + GMP + 2 H+ + Diphosphate  (cytosol)
   Genes: 979206.3.42_17.peg or 979206.3.586_17.peg
   Rhea 11683; KEGG R01231; MetaNetX MNXR100384